Alternate Carbon and Nitrogen source, Amines and Polyamines Metabolism in an organism or community that the file does not name
Subsystem of SRR9275203.asm1 (Gibbons-Lab/2021_microbiome_course_data), a genome-scale metabolic model of an organism or community that the file does not name. It holds 9 reactions and 1 gene.
The model file names no subsystems; reactions are grouped by the subsystem or pathway that their identifiers have in BiGG, VMH, KEGG or MetaCyc, so a group may be only a fragment of its pathway.

1. CHOLINE-SULFATASE-RXN, EC 3.1.6.6
   Choline sulfate + H2O => Choline + H+ + Sulfate  (cytosol)
   Rhea 20820, 20821; KEGG R01028; MetaNetX MNXR96704

2. Creatinase
   Creatine cytosol + H2O => Sarcosine + Urea  (cytosol)

3. Dimethylglycine dehydrogenase
   N,N-Dimethylglycine + H2O + Nicotinamide adenine dinucleotide <=> Formaldehyde + H+ + Nicotinamide adenine dinucleotide - reduced + Sarcosine  (cytosol)

4. Sarcosine oxidase  tetrahydrofolate dependent
   O2 + Sarcosine + 5,6,7,8-Tetrahydrofolate => Glycine + Hydrogen peroxide + 5,10-Methylenetetrahydrofolate  (cytosol)

5. Carnitine 3 dehydrogenase
   L-Carnitine + Nicotinamide adenine dinucleotide => 3 dehydrocarnitine + H+ + Nicotinamide adenine dinucleotide - reduced  (cytosol)

6. 3 oxoacid CoA transferase  Succinyl CoA dehydrocarnitine
   3 dehydrocarnitine + Succinyl-CoA => 3 dehydrocarnitine coenzyme A + Succinate  (cytosol)

7. Glycine betaine CoA C acetyltransferase
   Coenzyme A + 3 dehydrocarnitine coenzyme A <=> Acetyl-CoA + Glycine betaine coenzyme A  (cytosol)

8. Glycine betaine CoA thioesterase
   Glycine betaine coenzyme A + H2O => Coenzyme A + Glycine betaine + H+  (cytosol)

9. Glycine betaine demethylase
   Glycine betaine + H2O + O2 => N,N-Dimethylglycine + Formaldehyde + Hydrogen peroxide  (cytosol)
   Genes: k141_4_18